# Cardiolipin Biosynthesis CL(a-13:0/i-17:0/i-12:0/i-24:0) (SMP0046993, PW047899)

Organism: Homo sapiens
Category: Disease

## Summary
Cardiolipin (CL) is an important component of the inner mitochondrial membrane where it constitutes about 20% of the total lipid composition. It is essential for the optimal function of numerous enzymes that are involved in mitochondrial energy metabolism. (Wikipedia) Cardiolipin biosynthesis occurs mainly in the mitochondria, but there also exists an alternative synthesis route for CDP-diacylglycerol that takes place in the endoplasmic reticulum. This second route may supplement this pathway. All membrane-localized enzymes are coloured dark green in the image. First, dihydroxyacetone phosphate (or glycerone phosphate) from glycolysis is used by the cytosolic enzyme glycerol-3-phosphate dehydrogenase [NAD(+)] to synthesize sn-glycerol 3-phosphate. Second, the mitochondrial outer membrane enzyme glycerol-3-phosphate acyltransferase esterifies an acyl-group to the sn-1 position of sn-glycerol 3-phosphate to form 1-acyl-sn-glycerol 3-phosphate (lysophosphatidic acid or LPA). Third, the enzyme 1-acyl-sn-glycerol-3-phosphate acyltransferase converts LPA into phosphatidic acid (PA or 1,2-diacyl-sn-glycerol 3-phosphate) by esterifying an acyl-group to the sn-2 position of the glycerol backbone. PA is then transferred to the inner mitochondrial membrane to continue cardiolipin synthesis. Fourth, magnesium-dependent phosphatidate cytidylyltransferase catalyzes the conversion of PA into CDP-diacylglycerol. Fifth, CDP-diacylglycerol--glycerol-3-phosphate 3-phosphatidyltransferase synthesizes phosphatidylglycerophosphate (PGP). Sixth, phosphatidylglycerophosphatase and protein-tyrosine phosphatase dephosphorylates PGP to form phosphatidylglycerol (PG). Last, cardiolipin synthase catalyzes the synthesis of cardiolipin by transferring a phosphatidyl group from a second CDP-diacylglycerol to PG. It requires a divalent metal cation cofactor. Newly synthesized cardiolipins undergo remodeling, a process carried out by the enzyme tafazzin. A mutated tafazzin gene disrupts this post-synthetic remodeling and causes Barth syndrome (BTHS), an X-linked human disease (PMID: 16973164). BTHS patients seem to lack acyl specificity and consequently, many potential cardiolipin species can exist (PMID: 16226238).

## Steps
1. NADH + Dihydroxyacetone phosphate + Hydrogen Ion => NAD + Glycerol 3-phosphate; catalyst: Glycerol-3-phosphate dehydrogenase [NAD(+)], cytoplasmic (GPD1)
2. Anteisotridecanoyl-CoA + Glycerol 3-phosphate => Coenzyme A + LPA(a-13:0/0:0); catalyst: Glycerol-3-phosphate acyltransferase 1, mitochondrial (GPAM)
3. Isoheptadecanoyl-CoA + LPA(a-13:0/0:0) => Coenzyme A + PA(a-13:0/i-17:0); catalyst: 1-acyl-sn-glycerol-3-phosphate acyltransferase epsilon (AGPAT5)
4. Cytidine triphosphate + PA(a-13:0/i-17:0) => CDP-DG(a-13:0/i-17:0) + Pyrophosphate; catalyst: Phosphatidate cytidylyltransferase 2 (CDS2); EC 2.7.7.41
5. CDP-DG(a-13:0/i-17:0) + Glycerol 3-phosphate => Cytidine monophosphate + PGP(a-13:0/i-17:0); catalyst: CDP-diacylglycerol--glycerol-3-phosphate 3-phosphatidyltransferase, mitochondrial (PGS1); EC 2.7.8.5
6. Water + PGP(a-13:0/i-17:0) => Phosphate + PG(a-13:0/i-17:0); catalyst: Phosphatidylglycerophosphatase and protein-tyrosine phosphatase 1 (PTPMT1)
7. CDP-DG(i-12:0/i-24:0) + PG(a-13:0/i-17:0) => Cytidine monophosphate + CL(a-13:0/i-17:0/i-12:0/i-24:0); catalyst: Cardiolipin synthase (CRLS1)

## Linked pathways
Glycolysis via Dihydroxyacetone phosphate

## Proteins
Phosphatidate cytidylyltransferase 2 (CDS2, O95674); Cardiolipin synthase (CRLS1, Q9UJA2); CDP-diacylglycerol--glycerol-3-phosphate 3-phosphatidyltransferase, mitochondrial (PGS1, Q32NB8); Glycerol-3-phosphate acyltransferase 1, mitochondrial (GPAM, Q9HCL2); Glycerol-3-phosphate dehydrogenase [NAD(+)], cytoplasmic (GPD1, P21695); Phosphatidylglycerophosphatase and protein-tyrosine phosphatase 1 (PTPMT1, Q8WUK0); 1-acyl-sn-glycerol-3-phosphate acyltransferase epsilon (AGPAT5, Q9NUQ2)

## Metabolites
Anteisotridecanoyl-CoA; CDP-DG(a-13:0/i-17:0); CDP-DG(i-12:0/i-24:0); CL(a-13:0/i-17:0/i-12:0/i-24:0); Coenzyme A; Cytidine monophosphate; Cytidine triphosphate; Dihydroxyacetone phosphate; Glycerol 3-phosphate; Hydrogen Ion; Isoheptadecanoyl-CoA; LPA(a-13:0/0:0); NAD; NADH; PA(a-13:0/i-17:0); PG(a-13:0/i-17:0); PGP(a-13:0/i-17:0); Phosphate; Pyrophosphate; Water

## References
PMID 16678169, PMID 21173190, PMID 22409430, PMID 18238778, PMID 16460752, PMID 24549054, PMID 7772607, PMID 14702039, PMID 17974005